One subsystem of 1496.2747.PATRIC.KEGGprot.bhi (csbl/cdifficile_diet_interactions), a genome-scale metabolic model of an organism or community that the file does not name: 16 reactions and 17 genes.
The model file names no subsystems; reactions are grouped by the subsystem or pathway that their identifiers have in BiGG, VMH, KEGG or MetaCyc, so a group may be only a fragment of its pathway.
Gene identifiers with a prefix, such as cdf:CD630_10490, appear to be sequence matches in KEGG and can belong to other species.

reaction | equation | compartment | EC | gene rule | PMID
Rxnbwi-19.X | ATP + NAD ⇌ NADP + ADP + H+ | cytosol | 2.7.1.23 | cdf:CD630_10490 | -
L-Aspartate Oxidase | L-Aspartate + O2 → H2O2 + Iminoaspartate | cytosol | 1.4.3.16 | cdf:CD630_23710 | -
Quinolinate Synthase | Glycerone-phosphate + Iminoaspartate → Quinolinate + 2 H2O + Phosphate + H+ | cytosol | 2.5.1.72 | cdf:CD630_23720 | -
Nad(+) Synthetase | Deamido-NAD + ATP + NH3 → NAD + PPi + AMP + 2 H+ | cytosol | 6.3.1.5, 6.3.5.1 | cdf:CD630_07940 | -
Maleamate Amidohydrolase | Maleate + NH3 ⇌ Maleamate + H2O | cytosol | 3.5.1.107 | hdf:AArcSl_1053 | -
N-ribosylnicotinamide ribohydrolase | N-Ribosylnicotinamide + H2O → Nicotinamide + beta-D-Ribofuranose + H+ | cytosol | 3.2.2.-, 3.2.2.1 | cdf:CD630_16820 | -
N-Ribosylnicotinamide:orthophosphate ribosyltransferase | Phosphate + N-Ribosylnicotinamide ⇌ H+ + Nicotinamide + Ribose 1-phosphate | cytosol | 2.4.2.1 | ols:Olsu_1422 or cdf:CD630_12240 | -
Nicotinamidase | H2O + Nicotinamide ⇌ NH3 + Niacin | cytosol | 3.5.1.19, 3.5.1.4 | fia:NA23_04480 | -
Nicotinate Phosphoribosyltransferase | PPi + Nicotinate ribonucleotide ⇌ Niacin + PRPP | cytosol | 2.4.2.11 | cdf:CD630_35430 or aaxa:NCTC10138_01451 | -
Nicotinate D-ribonucleoside:orthophosphate ribosyltransferase | Nicotinate D-ribonucleoside + Phosphate ⇌ H+ + Niacin + Ribose 1-phosphate | cytosol | 2.4.2.1 | ols:Olsu_1422 or cdf:CD630_12240 | -
nicotinate:NADP+ 6-oxidoreductase (hydroxylating) | H2O + NADP + Niacin ⇌ 6-Hydroxynicotinate + NADPH + H+ | cytosol | 1.17.1.5 | dor:Desor_1381 | -
Nicotinamide ribonucleotide phosphohydrolase | Nicotinamide ribonucleotide + H2O ⇌ Phosphate + N-Ribosylnicotinamide | cytosol | 3.1.3.5 | tco:Theco_1499 or cdf:CD630_25370 or caqu:CAQU_08040 | -
ATP:N-ribosylnicotinamide 5'-phosphotransferase | ATP + N-Ribosylnicotinamide ⇌ ADP + H+ + Nicotinamide ribonucleotide | cytosol | 2.7.1.22 | smf:Smon_0517 | -
Nicotinamide-D-ribonucleotide amidohydrolase | H2O + Nicotinamide ribonucleotide ⇌ NH3 + Nicotinate ribonucleotide | cytosol | 3.5.1.42 | cdf:CD630_14090 | -
Nicotinate D-ribonucleotide phosphohydrolase | Nicotinate ribonucleotide + H2O → Nicotinate D-ribonucleoside + Phosphate | cytosol | 3.1.3.5 | tco:Theco_1499 or cdf:CD630_25370 or caqu:CAQU_08040 | -
ATP:nicotinamide-nucleotide adenylyltransferase | ATP + Nicotinamide ribonucleotide ⇌ NAD + PPi | cytosol | 2.7.7.1, 2.7.7.18 | - | -

Subsystem: Nicotinate and nicotinamide metabolism